Alanine, aspartate and glutamate metabolism - Clostridium kluyveri NBRC 12016
KEGG pathway ckr00250
Organism: Clostridium kluyveri NBRC 12016 (Prokaryotes > Bacteria > Clostridia > Clostridium)
Projected from a reference pathway through KEGG orthologs, so not all of it need apply to this organism.
Class: Metabolism > Amino acid metabolism

Reactions:
  4-Aminobutanoate <=> Succinate semialdehyde. 4-Aminobutanoate + 2-Oxoglutarate <=> Succinate semialdehyde + L-Glutamate (R01648, EC 2.6.1.19). Catalysed by 4-aminobutyrate aminotransferase / (S)-3-amino-2-methylpropionate transaminase / 5-aminovalerate transaminase: CKR_2759, CKR_1808.
  L-Glutamate <=> Ammonia + 2-Oxoglutarate. L-Glutamate + NADP+ + H2O <=> 2-Oxoglutarate + Ammonia + NADPH + H+ (R00248, EC 1.4.1.13, 1.4.1.4). Catalysed by glutamate dehydrogenase (NADP+): CKR_2695; glutamate synthase (NADPH) small chain: CKR_1504, CKR_0405.
  L-Glutamine + 2-Oxoglutarate => L-Glutamate. 2 L-Glutamate + NADP+ <=> L-Glutamine + 2-Oxoglutarate + NADPH + H+ (R00114, EC 1.4.1.13). Catalysed by glutamate synthase (NADPH) small chain: CKR_1504, CKR_0405.
  L-Glutamate => L-Glutamine. ATP + L-Glutamate + Ammonia <=> ADP + Orthophosphate + L-Glutamine (R00253, EC 6.3.1.2). Catalysed by glutamine synthetase: CKR_0105.
  L-Glutamine => Ammonia + L-Glutamate. L-Glutamine + H2O <=> L-Glutamate + Ammonia (R00256, EC 6.3.5.5). Catalysed by carbamoyl-phosphate synthase large subunit: CKR_0576, CKR_2092; carbamoyl-phosphate synthase small subunit: CKR_0575, CKR_2093.
  L-Glutamine => Carbamoyl phosphate. 2 ATP + L-Glutamine + HCO3- + H2O <=> 2 ADP + Orthophosphate + L-Glutamate + Carbamoyl phosphate (R00575, EC 6.3.5.5). Catalysed by carbamoyl-phosphate synthase large subunit: CKR_0576, CKR_2092; carbamoyl-phosphate synthase small subunit: CKR_0575, CKR_2093.
  2-Oxoglutaramate => 2-Oxoglutarate. 2-Oxoglutaramate + H2O <=> 2-Oxoglutarate + Ammonia (R00269, EC 3.5.1.3). Catalysed by omega-amidase: CKR_1451.
  L-Glutamine => D-Glucosamine 6-phosphate. L-Glutamine + D-Fructose 6-phosphate <=> L-Glutamate + D-Glucosamine 6-phosphate (R00768, EC 2.6.1.16). Catalysed by glutamine---fructose-6-phosphate transaminase (isomerizing): CKR_0268.
  L-Glutamine => 5-Phosphoribosylamine. 5-Phosphoribosylamine + Diphosphate + L-Glutamate <=> L-Glutamine + 5-Phospho-alpha-D-ribose 1-diphosphate + H2O (R01072, EC 2.4.2.14). Catalysed by amidophosphoribosyltransferase: CKR_2383.
  Pyruvate => L-Alanine. L-Alanine + NAD+ + H2O <=> Pyruvate + Ammonia + NADH + H+ (R00396, EC 1.4.1.1). Catalysed by alanine dehydrogenase: CKR_0586.
  2-Oxosuccinamate => Oxaloacetate. 2-Oxosuccinamate + H2O <=> Oxaloacetate + Ammonia (R00348, EC 3.5.1.3). Catalysed by omega-amidase: CKR_1451.
  L-Aspartate <=> Oxaloacetate. L-Aspartate + 2-Oxoglutarate <=> Oxaloacetate + L-Glutamate (R00355, EC 2.6.1.1). Catalysed by aspartate aminotransferase: CKR_1346, CKR_1460; aspartate aminotransferase: CKR_0802.
  L-Aspartate => Oxaloacetate. L-Aspartate + H2O + Oxygen <=> Oxaloacetate + Ammonia + Hydrogen peroxide (R00357, EC 1.4.3.16). Catalysed by L-aspartate oxidase: CKR_0670, CKR_0691.
  L-Aspartate => L-Alanine. L-Aspartate <=> L-Alanine + CO2 (R00397, EC 4.1.1.12). Catalysed by aspartate 4-decarboxylase: CKR_0621.
  L-Aspartate => Fumarate. L-Aspartate <=> Fumarate + Ammonia (R00490, EC 4.3.1.1). Catalysed by aspartate ammonia-lyase: CKR_1437, CKR_2051.
  L-Aspartate <=> L-Asparagine. ATP + L-Aspartate + L-Glutamine + H2O <=> AMP + Diphosphate + L-Asparagine + L-Glutamate (R00578, EC 6.3.5.4). Catalysed by asparagine synthase (glutamine-hydrolysing): CKR_0928, CKR_2032.
  L-Aspartate => N6-(1,2-Dicarboxyethyl)-AMP. GTP + IMP + L-Aspartate <=> GDP + Orthophosphate + N6-(1,2-Dicarboxyethyl)-AMP (R01135, EC 6.3.4.4). Catalysed by adenylosuccinate synthase: CKR_0070.
  N6-(1,2-Dicarboxyethyl)-AMP => Fumarate. N6-(1,2-Dicarboxyethyl)-AMP <=> Fumarate + AMP (R01083, EC 4.3.2.2). Catalysed by adenylosuccinate lyase: CKR_1349.
  L-Aspartate => N-Carbamoyl-L-aspartate. Carbamoyl phosphate + L-Aspartate <=> Orthophosphate + N-Carbamoyl-L-aspartate (R01397, EC 2.1.3.2). Catalysed by aspartate carbamoyltransferase catalytic subunit: CKR_2969; aspartate carbamoyltransferase regulatory subunit: CKR_2968.
  L-Aspartate => N-(L-Arginino)succinate. ATP + L-Citrulline + L-Aspartate <=> AMP + Diphosphate + N-(L-Arginino)succinate (R01954, EC 6.3.4.5). Catalysed by argininosuccinate synthase: CKR_0885.
  N-(L-Arginino)succinate => Fumarate. N-(L-Arginino)succinate <=> Fumarate + L-Arginine (R01086, EC 4.3.2.1). Catalysed by argininosuccinate lyase: CKR_0886.
